Transport, periplasmatic in Escherichia coli MS 69 1 (part 1 of 6)
Subsystem of AGORA2 Escherichia coli MS 69 1, a genome-scale metabolic model of Escherichia coli MS 69 1, version 2.01. It holds 1150 reactions.

- 1,5-Diaminopentane [extracellular space] <=> 1,5-Diaminopentane [periplasm]. 1,5-Diaminopentane diffusion extracellular to periplasm, no gene assigned.
- 1,5-Diaminopentane [cytosol] + H+ [periplasm] + L-lysine [periplasm] <=> 1,5-Diaminopentane [periplasm] + H+ [cytosol] + L-lysine [cytosol]. Lysine/Cadaverine antiporter, periplasmatic, no gene assigned.
- H+ [periplasm] + L-lysine [periplasm] <=> H+ [cytosol] + L-lysine [cytosol]. L-lysine reversible transport via proton symport, periplasmatic, no gene assigned.
- H+ [periplasm] + L-lysine [cytosol] => H+ [cytosol] + L-lysine [periplasm]. L-lysine transport out via proton antiport (cytoplasm to extracellular), periplasmatic, no gene assigned.
- L-lysine [extracellular space] <=> L-lysine [periplasm]. L-lysine diffusion extracellular to periplasm, no gene assigned.
- 1,5-Diaminopentane [cytosol] => 1,5-Diaminopentane [periplasm]. 1,5-Diaminopentane (cadaverine) export, periplasmatic, no gene assigned.
- 1-hydroxy S-ibuprofen-glucuronide [extracellular space] <=> 1-hydroxy S-ibuprofen-glucuronide [periplasm]. 1-hydroxy S-ibuprofen-glucuronide diffusion extracellular to periplasm, no gene assigned.
- 1-hydroxy S-ibuprofen-glucuronide [periplasm] + H+ [periplasm] => 1-hydroxy S-ibuprofen-glucuronide [cytosol] + H+ [cytosol]. Glucuronate transport in via proton symport (in),1-hydroxy S-ibuprofen-glucuronide, periplasmatic, no gene assigned.
- 1-hydroxy S-ibuprofen [cytosol] => 1-hydroxy S-ibuprofen [periplasm]. beta-glucuronidase reaction product export,1-hydroxy S-ibuprofen, periplasmatic, no gene assigned.
- 1-hydroxy S-ibuprofen [extracellular space] <=> 1-hydroxy S-ibuprofen [periplasm]. 1-hydroxy S-ibuprofen diffusion extracellular to periplasm, no gene assigned.
- 1-OH-midazolam-glucuronide [extracellular space] <=> 1-OH-midazolam-glucuronide [periplasm]. 1-OH-midazolam-glucuronide diffusion extracellular to periplasm, no gene assigned.
- 1-OH-midazolam-glucuronide [periplasm] + H+ [periplasm] => 1-OH-midazolam-glucuronide [cytosol] + H+ [cytosol]. Glucuronate transport in via proton symport 1-OH-midazolam-glucuronide, periplasmatic, no gene assigned.
- 1-OH-midazolam [cytosol] => 1-OH-midazolam [periplasm]. beta-glucuronidase reaction product export 1-OH-midazolam, periplasmatic, no gene assigned.
- 1-OH-midazolam [extracellular space] <=> 1-OH-midazolam [periplasm]. 1-OH-midazolam diffusion extracellular to periplasm, no gene assigned.
- 2-Dehydro-3-deoxy-D-gluconate [extracellular space] <=> 2-Dehydro-3-deoxy-D-gluconate [periplasm]. 2-Dehydro-3-deoxy-D-gluconate diffusion extracellular to periplasm, no gene assigned.
- 2-Dehydro-3-deoxy-D-gluconate [periplasm] + H+ [periplasm] <=> 2-Dehydro-3-deoxy-D-gluconate [cytosol] + H+ [cytosol]. 2-dehydro-3-deoxy-D-gluconate transport via proton symport, reversible, periplasmatic, no gene assigned.
- 2-Demethylmenaquinone 8 [extracellular space] <=> 2-Demethylmenaquinone 8 [periplasm]. 2-Demethylmenaquinone 8 diffusion extracellular to periplasm, no gene assigned.
- 2-Demethylmenaquinone 8 [periplasm] + ATP [cytosol] + H2O [cytosol] => 2-Demethylmenaquinone 8 [cytosol] + ADP [cytosol] + H+ [cytosol] + phosphate [cytosol]. 2-Demethylmenaquinone 8 uptake via ABC transporter, periplasmatic, no gene assigned.
- 2-hydroxy-atorvastatin-acyl-glucuronide [extracellular space] <=> 2-hydroxy-atorvastatin-acyl-glucuronide [periplasm]. 2-hydroxy-atorvastatin-acyl-glucuronide diffusion extracellular to periplasm, no gene assigned.
- 2-hydroxy-atorvastatin-acyl-glucuronide [periplasm] + H+ [periplasm] => 2-hydroxy-atorvastatin-acyl-glucuronide [cytosol] + H+ [cytosol]. Glucuronate transport in via proton symport 2-hydroxy-atorvastatin-acyl-glucuronide, periplasmatic, no gene assigned.
- 2-hydroxy-atorvastatin-acid / ortho-hydroxy-atorvastatin acid [cytosol] => 2-hydroxy-atorvastatin-acid / ortho-hydroxy-atorvastatin acid [periplasm]. beta-glucuronidase reaction product export 2-hydroxy-atorvastatin-acid / ortho-hydroxy-atorvastatin acid, periplasmatic, no gene assigned.
- 2-hydroxy-atorvastatin-acid / ortho-hydroxy-atorvastatin acid [extracellular space] <=> 2-hydroxy-atorvastatin-acid / ortho-hydroxy-atorvastatin acid [periplasm]. 2-hydroxy-atorvastatin-acid / ortho-hydroxy-atorvastatin acid diffusion extracellular to periplasm, no gene assigned.
- 2-hydroxy-atorvastatin-lactone-glucuronide [extracellular space] <=> 2-hydroxy-atorvastatin-lactone-glucuronide [periplasm]. 2-hydroxy-atorvastatin-lactone-glucuronide diffusion extracellular to periplasm, no gene assigned.
- 2-hydroxy-atorvastatin-lactone-glucuronide [periplasm] + H+ [periplasm] => 2-hydroxy-atorvastatin-lactone-glucuronide [cytosol] + H+ [cytosol]. Glucuronate transport in via proton symport 2-hydroxy-atorvastatin-lactone-glucuronide, periplasmatic, no gene assigned.
- 2-hydroxy-atorvastatin-lactone / ortho-hydroxy-atorvastatin lactone [cytosol] => 2-hydroxy-atorvastatin-lactone / ortho-hydroxy-atorvastatin lactone [periplasm]. beta-glucuronidase reaction product export 2-hydroxy-atorvastatin-lactone / ortho-hydroxy-atorvastatin lactone, periplasmatic, no gene assigned.
- 2-hydroxy-atorvastatin-lactone / ortho-hydroxy-atorvastatin lactone [extracellular space] <=> 2-hydroxy-atorvastatin-lactone / ortho-hydroxy-atorvastatin lactone [periplasm]. 2-hydroxy-atorvastatin-lactone / ortho-hydroxy-atorvastatin lactone diffusion extracellular to periplasm, no gene assigned.
- 2-hydroxy S-ibuprofen-glucuronide [extracellular space] <=> 2-hydroxy S-ibuprofen-glucuronide [periplasm]. 2-hydroxy S-ibuprofen-glucuronide diffusion extracellular to periplasm, no gene assigned.
- 2-hydroxy S-ibuprofen-glucuronide [periplasm] + H+ [periplasm] => 2-hydroxy S-ibuprofen-glucuronide [cytosol] + H+ [cytosol]. Glucuronate transport in via proton symport (in),2-hydroxy S-ibuprofen-glucuronide, periplasmatic, no gene assigned.
- 2-hydroxy-S-ibuprofen [cytosol] => 2-hydroxy-S-ibuprofen [periplasm]. beta-glucuronidase reaction product export,2-hydroxy-S-ibuprofen, periplasmatic, no gene assigned.
- 2-hydroxy-S-ibuprofen [extracellular space] <=> 2-hydroxy-S-ibuprofen [periplasm]. 2-hydroxy-S-ibuprofen diffusion extracellular to periplasm, no gene assigned.
- 2-Oxobutanoate [extracellular space] <=> 2-Oxobutanoate [periplasm]. 2-Oxobutanoate diffusion extracellular to periplasm, no gene assigned.
- 2-Oxobutanoate [periplasm] + H+ [periplasm] <=> 2-Oxobutanoate [cytosol] + H+ [cytosol]. 2-Oxobutanoate transport via proton symport, reversible, periplasmatic, no gene assigned.
- 2-Hydroxy Carbamazepine Glucuronide [extracellular space] <=> 2-Hydroxy Carbamazepine Glucuronide [periplasm]. 2-Hydroxy Carbamazepine Glucuronide diffusion extracellular to periplasm, no gene assigned.
- 2-Hydroxy Carbamazepine Glucuronide [periplasm] + H+ [periplasm] => 2-Hydroxy Carbamazepine Glucuronide [cytosol] + H+ [cytosol]. Glucuronate transport in via proton symport 2-Hydroxy Carbamazepine Glucuronide, periplasmatic, no gene assigned.
- 2-Hydroxycarbamazepine [cytosol] => 2-Hydroxycarbamazepine [periplasm]. beta-glucuronidase reaction product export 2-Hydroxycarbamazepine, periplasmatic, no gene assigned.
- 2-Hydroxycarbamazepine [extracellular space] <=> 2-Hydroxycarbamazepine [periplasm]. 2-Hydroxycarbamazepine diffusion extracellular to periplasm, no gene assigned.
- 2-Hydroxymetronidazole Glucuronide [extracellular space] <=> 2-Hydroxymetronidazole Glucuronide [periplasm]. 2-Hydroxymetronidazole Glucuronide diffusion extracellular to periplasm, no gene assigned.
- 2-Hydroxymetronidazole Glucuronide [periplasm] + H+ [periplasm] => 2-Hydroxymetronidazole Glucuronide [cytosol] + H+ [cytosol]. Glucuronate transport in via proton symport 2-Hydroxymetronidazole Glucuronide, periplasmatic, no gene assigned.
- 2-Hydroxymetronidazole [cytosol] => 2-Hydroxymetronidazole [periplasm]. beta-glucuronidase reaction product export 2-Hydroxymetronidazole, periplasmatic, no gene assigned.
- 2-Hydroxymetronidazole [extracellular space] <=> 2-Hydroxymetronidazole [periplasm]. 2-Hydroxymetronidazole diffusion extracellular to periplasm, no gene assigned.
- (3,4-dihydroxyphenyl)acetate [extracellular space] <=> (3,4-dihydroxyphenyl)acetate [periplasm]. (3,4-dihydroxyphenyl)acetate diffusion extracellular to periplasm, no gene assigned.
- (3,4-dihydroxyphenyl)acetate [periplasm] + H+ [periplasm] <=> (3,4-dihydroxyphenyl)acetate [cytosol] + H+ [cytosol]. (3,4-dihydroxyphenyl)acetate transport in via proton symport reversible, periplasmatic, no gene assigned.
- L-dopa [extracellular space] <=> L-dopa [periplasm]. L-dopa diffusion extracellular to periplasm, no gene assigned.
- L-dopa [periplasm] + Dopamine [cytosol] <=> L-dopa [cytosol] + Dopamine [periplasm]. L-Dopa/Dopamine antiport, periplasmatic, no gene assigned.
- Dopamine [extracellular space] <=> Dopamine [periplasm]. Dopamine diffusion extracellular to periplasm, no gene assigned.
- 3-hydroxy S-ibuprofen-glucuronide [extracellular space] <=> 3-hydroxy S-ibuprofen-glucuronide [periplasm]. 3-hydroxy S-ibuprofen-glucuronide diffusion extracellular to periplasm, no gene assigned.
- 3-hydroxy S-ibuprofen-glucuronide [periplasm] + H+ [periplasm] => 3-hydroxy S-ibuprofen-glucuronide [cytosol] + H+ [cytosol]. Glucuronate transport in via proton symport (in),3-hydroxy S-ibuprofen-glucuronide, periplasmatic, no gene assigned.
- 3-hydroxy S-ibuprofen [cytosol] => 3-hydroxy S-ibuprofen [periplasm]. beta-glucuronidase reaction product export,3-hydroxy S-ibuprofen, periplasmatic, no gene assigned.
- 3-hydroxy S-ibuprofen [extracellular space] <=> 3-hydroxy S-ibuprofen [periplasm]. 3-hydroxy S-ibuprofen diffusion extracellular to periplasm, no gene assigned.
- 3-Hydroxyphenylacetate [extracellular space] <=> 3-Hydroxyphenylacetate [periplasm]. 3-Hydroxyphenylacetate diffusion extracellular to periplasm, no gene assigned.
- 3-Hydroxyphenylacetate [periplasm] + H+ [periplasm] <=> 3-Hydroxyphenylacetate [cytosol] + H+ [cytosol]. 3-Hydroxyphenylacetate transport in via proton symport reversible, periplasmatic, no gene assigned.
- 3-methoxy-acetaminophen [cytosol] => 3-methoxy-acetaminophen [periplasm]. beta-glucuronidase reaction product export 3-methoxy-acetaminophen, periplasmatic, no gene assigned.
- 3-methoxy-acetaminophen [extracellular space] <=> 3-methoxy-acetaminophen [periplasm]. 3-methoxy-acetaminophen diffusion extracellular to periplasm, no gene assigned.
- 3-Hydroxy Carbamazepine Glucuronide [extracellular space] <=> 3-Hydroxy Carbamazepine Glucuronide [periplasm]. 3-Hydroxy Carbamazepine Glucuronide diffusion extracellular to periplasm, no gene assigned.
- 3-Hydroxy Carbamazepine Glucuronide [periplasm] + H+ [periplasm] => 3-Hydroxy Carbamazepine Glucuronide [cytosol] + H+ [cytosol]. Glucuronate transport in via proton symport 3-Hydroxy Carbamazepine Glucuronide, periplasmatic, no gene assigned.
- 3-Hydroxycarbamazepine [cytosol] => 3-Hydroxycarbamazepine [periplasm]. beta-glucuronidase reaction product export 3-Hydroxycarbamazepine, periplasmatic, no gene assigned.
- 3-Hydroxycarbamazepine [extracellular space] <=> 3-Hydroxycarbamazepine [periplasm]. 3-Hydroxycarbamazepine diffusion extracellular to periplasm, no gene assigned.
- 3-Hydroxydesloratadine Glucuronide [extracellular space] <=> 3-Hydroxydesloratadine Glucuronide [periplasm]. 3-Hydroxydesloratadine Glucuronide diffusion extracellular to periplasm, no gene assigned.
- 3-Hydroxydesloratadine Glucuronide [periplasm] + H+ [periplasm] => 3-Hydroxydesloratadine Glucuronide [cytosol] + H+ [cytosol]. Glucuronate transport in via proton symport 3-Hydroxydesloratadine Glucuronide, periplasmatic, no gene assigned.
- 3-Hydroxydesloratadine [cytosol] => 3-Hydroxydesloratadine [periplasm]. beta-glucuronidase reaction product export 3-Hydroxydesloratadine, periplasmatic, no gene assigned.
- 3-Hydroxydesloratadine [extracellular space] <=> 3-Hydroxydesloratadine [periplasm]. 3-Hydroxydesloratadine diffusion extracellular to periplasm, no gene assigned.
- 3-Hydroxy N-Desethylamiodarone Glucuronide (3-Hydroxy_MDEA_Glc) (M15) [extracellular space] <=> 3-Hydroxy N-Desethylamiodarone Glucuronide (3-Hydroxy_MDEA_Glc) (M15) [periplasm]. 3-Hydroxy N-Desethylamiodarone Glucuronide (3-Hydroxy_MDEA_Glc) (M15) diffusion extracellular to periplasm, no gene assigned.
- 3-Hydroxy N-Desethylamiodarone Glucuronide (3-Hydroxy_MDEA_Glc) (M15) [periplasm] + H+ [periplasm] => 3-Hydroxy N-Desethylamiodarone Glucuronide (3-Hydroxy_MDEA_Glc) (M15) [cytosol] + H+ [cytosol]. Glucuronate transport in via proton symport 3-Hydroxy N-Desethylamiodarone Glucuronide (3-Hydroxy_MDEA_Glc) (M15), periplasmatic, no gene assigned.
- 3-Hydroxy N-Desethylamiodarone (3-Hydroxy_MDEA) (M8) [cytosol] => 3-Hydroxy N-Desethylamiodarone (3-Hydroxy_MDEA) (M8) [periplasm]. beta-glucuronidase reaction product export 3-Hydroxy N-Desethylamiodarone (3-Hydroxy_MDEA) (M8), periplasmatic, no gene assigned.
- 3-Hydroxy N-Desethylamiodarone (3-Hydroxy_MDEA) (M8) [extracellular space] <=> 3-Hydroxy N-Desethylamiodarone (3-Hydroxy_MDEA) (M8) [periplasm]. 3-Hydroxy N-Desethylamiodarone (3-Hydroxy_MDEA) (M8) diffusion extracellular to periplasm, no gene assigned.
- 3-Hydroxymorphinan O-Glucuronide [extracellular space] <=> 3-Hydroxymorphinan O-Glucuronide [periplasm]. 3-Hydroxymorphinan O-Glucuronide diffusion extracellular to periplasm, no gene assigned.
- 3-Hydroxymorphinan O-Glucuronide [periplasm] + H+ [periplasm] => 3-Hydroxymorphinan O-Glucuronide [cytosol] + H+ [cytosol]. Glucuronate transport in via proton symport 3-Hydroxymorphinan O-Glucuronide, periplasmatic, no gene assigned.
- 3-Hydroxymorphinan [cytosol] => 3-Hydroxymorphinan [periplasm]. beta-glucuronidase reaction product export 3-Hydroxymorphinan, periplasmatic, no gene assigned.
- 3-Hydroxymorphinan [extracellular space] <=> 3-Hydroxymorphinan [periplasm]. 3-Hydroxymorphinan diffusion extracellular to periplasm, no gene assigned.
- 4-Aminobutanoate [extracellular space] <=> 4-Aminobutanoate [periplasm]. 4-Aminobutanoate diffusion extracellular to periplasm, no gene assigned.
- 4-Aminobutanoate [periplasm] + H+ [periplasm] => 4-Aminobutanoate [cytosol] + H+ [cytosol]. 4-aminobutyrate reversible transport in via proton symport, irreversible, periplasmatic, no gene assigned.
- 4-Aminobutanoate [cytosol] + L-glutamate [periplasm] <=> 4-Aminobutanoate [periplasm] + L-glutamate [cytosol]. 4-aminobutyrate/glutamate antiport, periplasmatic, no gene assigned.
- 4-Aminobenzoate [extracellular space] <=> 4-Aminobenzoate [periplasm]. 4-Aminobenzoate diffusion extracellular to periplasm, no gene assigned.
- 4-Aminobenzoate [periplasm] + H+ [periplasm] => 4-Aminobenzoate [cytosol] + H+ [cytosol]. 4-aminobenzoic acid transport via proton symport, periplasmatic, no gene assigned.
- 4-Dehydroxytempol 1-O-Glucuronide [extracellular space] <=> 4-Dehydroxytempol 1-O-Glucuronide [periplasm]. 4-Dehydroxytempol 1-O-Glucuronide diffusion extracellular to periplasm, no gene assigned.
- 4-Dehydroxytempol 1-O-Glucuronide [periplasm] + H+ [periplasm] => 4-Dehydroxytempol 1-O-Glucuronide [cytosol] + H+ [cytosol]. Glucuronate transport in via proton symport 4-Dehydroxytempol 1-O-Glucuronide, periplasmatic, no gene assigned.
- 4-Dehydroxytempol [cytosol] => 4-Dehydroxytempol [periplasm]. beta-glucuronidase reaction product export 4-Dehydroxytempol, periplasmatic, no gene assigned.
- 4-Dehydroxytempol [extracellular space] <=> 4-Dehydroxytempol [periplasm]. 4-Dehydroxytempol diffusion extracellular to periplasm, no gene assigned.
- 4-OH-midazolam-glucuronide [extracellular space] <=> 4-OH-midazolam-glucuronide [periplasm]. 4-OH-midazolam-glucuronide diffusion extracellular to periplasm, no gene assigned.
- 4-OH-midazolam-glucuronide [periplasm] + H+ [periplasm] => 4-OH-midazolam-glucuronide [cytosol] + H+ [cytosol]. Glucuronate transport in via proton symport 4-OH-midazolam-glucuronide, periplasmatic, no gene assigned.
- (4-hydroxyphenyl)acetaldehyde [extracellular space] <=> (4-hydroxyphenyl)acetaldehyde [periplasm]. (4-hydroxyphenyl)acetaldehyde diffusion extracellular to periplasm, no gene assigned.
- (4-hydroxyphenyl)acetaldehyde [periplasm] + H+ [periplasm] <=> (4-hydroxyphenyl)acetaldehyde [cytosol] + H+ [cytosol]. (4-hydroxyphenyl)acetaldehyde transport in via proton symport reversible, periplasmatic, no gene assigned.
- 4-OH-midazolam [cytosol] => 4-OH-midazolam [periplasm]. beta-glucuronidase reaction product export 4-OH-midazolam, periplasmatic, no gene assigned.
- 4-OH-midazolam [extracellular space] <=> 4-OH-midazolam [periplasm]. 4-OH-midazolam diffusion extracellular to periplasm, no gene assigned.
- 4-Hydroxydiclofenac Glucuronide [extracellular space] <=> 4-Hydroxydiclofenac Glucuronide [periplasm]. 4-Hydroxydiclofenac Glucuronide diffusion extracellular to periplasm, no gene assigned.
- 4-Hydroxydiclofenac Glucuronide [periplasm] + H+ [periplasm] => 4-Hydroxydiclofenac Glucuronide [cytosol] + H+ [cytosol]. Glucuronate transport in via proton symport 4-Hydroxydiclofenac Glucuronide, periplasmatic, no gene assigned.
- 4-Hydroxydiclofenac [cytosol] => 4-Hydroxydiclofenac [periplasm]. beta-glucuronidase reaction product export 4-Hydroxydiclofenac, periplasmatic, no gene assigned.
- 4-Hydroxydiclofenac [extracellular space] <=> 4-Hydroxydiclofenac [periplasm]. 4-Hydroxydiclofenac diffusion extracellular to periplasm, no gene assigned.
- 4-Hydroxybenzyl Ketoprofen Glucuronide [extracellular space] <=> 4-Hydroxybenzyl Ketoprofen Glucuronide [periplasm]. 4-Hydroxybenzyl Ketoprofen Glucuronide diffusion extracellular to periplasm, no gene assigned.
- 4-Hydroxybenzyl Ketoprofen Glucuronide [periplasm] + H+ [periplasm] => 4-Hydroxybenzyl Ketoprofen Glucuronide [cytosol] + H+ [cytosol]. Glucuronate transport in via proton symport 4-Hydroxybenzyl Ketoprofen Glucuronide, periplasmatic, no gene assigned.
- 4-Hydroxybenzyl Ketoprofen [cytosol] => 4-Hydroxybenzyl Ketoprofen [periplasm]. beta-glucuronidase reaction product export 4-Hydroxybenzyl Ketoprofen, periplasmatic, no gene assigned.
- 4-Hydroxybenzyl Ketoprofen [extracellular space] <=> 4-Hydroxybenzyl Ketoprofen [periplasm]. 4-Hydroxybenzyl Ketoprofen diffusion extracellular to periplasm, no gene assigned.
- 4-Hydroxy Levamisole Glucuronide [extracellular space] <=> 4-Hydroxy Levamisole Glucuronide [periplasm]. 4-Hydroxy Levamisole Glucuronide diffusion extracellular to periplasm, no gene assigned.
- 4-Hydroxy Levamisole Glucuronide [periplasm] + H+ [periplasm] => 4-Hydroxy Levamisole Glucuronide [cytosol] + H+ [cytosol]. Glucuronate transport in via proton symport 4-Hydroxy Levamisole Glucuronide, periplasmatic, no gene assigned.
- 4-Hydroxy Levamisole (M1) [cytosol] => 4-Hydroxy Levamisole (M1) [periplasm]. beta-glucuronidase reaction product export 4-Hydroxy Levamisole (M1), periplasmatic, no gene assigned.
- 4-Hydroxy Levamisole (M1) [extracellular space] <=> 4-Hydroxy Levamisole (M1) [periplasm]. 4-Hydroxy Levamisole (M1) diffusion extracellular to periplasm, no gene assigned.
- 4-Hydroxymethamphetamine Glucuronide [extracellular space] <=> 4-Hydroxymethamphetamine Glucuronide [periplasm]. 4-Hydroxymethamphetamine Glucuronide diffusion extracellular to periplasm, no gene assigned.
- 4-Hydroxymethamphetamine Glucuronide [periplasm] + H+ [periplasm] => 4-Hydroxymethamphetamine Glucuronide [cytosol] + H+ [cytosol]. Glucuronate transport in via proton symport 4-Hydroxymethamphetamine Glucuronide, periplasmatic, no gene assigned.
- 4-Hydroxymethamphetamine [cytosol] => 4-Hydroxymethamphetamine [periplasm]. beta-glucuronidase reaction product export 4-Hydroxymethamphetamine, periplasmatic, no gene assigned.
- 4-Hydroxymethamphetamine [extracellular space] <=> 4-Hydroxymethamphetamine [periplasm]. 4-Hydroxymethamphetamine diffusion extracellular to periplasm, no gene assigned.
- 4-Hydroxypropranolol Glucuronide [extracellular space] <=> 4-Hydroxypropranolol Glucuronide [periplasm]. 4-Hydroxypropranolol Glucuronide diffusion extracellular to periplasm, no gene assigned.
- 4-Hydroxypropranolol Glucuronide [periplasm] + H+ [periplasm] => 4-Hydroxypropranolol Glucuronide [cytosol] + H+ [cytosol]. Glucuronate transport in via proton symport 4-Hydroxypropranolol Glucuronide, periplasmatic, no gene assigned.
- 4-Hydroxypropanolol [cytosol] => 4-Hydroxypropanolol [periplasm]. beta-glucuronidase reaction product export 4-Hydroxypropanolol, periplasmatic, no gene assigned.
- 4-Hydroxypropanolol [extracellular space] <=> 4-Hydroxypropanolol [periplasm]. 4-Hydroxypropanolol diffusion extracellular to periplasm, no gene assigned.
- 4-Hydroxy Triazolam Glucuronide [extracellular space] <=> 4-Hydroxy Triazolam Glucuronide [periplasm]. 4-Hydroxy Triazolam Glucuronide diffusion extracellular to periplasm, no gene assigned.
- 4-Hydroxy Triazolam Glucuronide [periplasm] + H+ [periplasm] => 4-Hydroxy Triazolam Glucuronide [cytosol] + H+ [cytosol]. Glucuronate transport in via proton symport 4-Hydroxy Triazolam Glucuronide, periplasmatic, no gene assigned.
- 4-Hydroxytriazolam [cytosol] => 4-Hydroxytriazolam [periplasm]. beta-glucuronidase reaction product export 4-Hydroxytriazolam, periplasmatic, no gene assigned.
- 4-Hydroxytriazolam [extracellular space] <=> 4-Hydroxytriazolam [periplasm]. 4-Hydroxytriazolam diffusion extracellular to periplasm, no gene assigned.
- 4-Hydroxyvoriconazole Glucuronide [extracellular space] <=> 4-Hydroxyvoriconazole Glucuronide [periplasm]. 4-Hydroxyvoriconazole Glucuronide diffusion extracellular to periplasm, no gene assigned.
- 4-Hydroxyvoriconazole Glucuronide [periplasm] + H+ [periplasm] => 4-Hydroxyvoriconazole Glucuronide [cytosol] + H+ [cytosol]. Glucuronate transport in via proton symport 4-Hydroxyvoriconazole Glucuronide, periplasmatic, no gene assigned.
- 4-Hydroxyvoriconazole [cytosol] => 4-Hydroxyvoriconazole [periplasm]. beta-glucuronidase reaction product export 4-Hydroxyvoriconazole, periplasmatic, no gene assigned.
- 4-Hydroxyvoriconazole [extracellular space] <=> 4-Hydroxyvoriconazole [periplasm]. 4-Hydroxyvoriconazole diffusion extracellular to periplasm, no gene assigned.
- 5-Aminosalicylic Acid (Mesalamine) [extracellular space] <=> 5-Aminosalicylic Acid (Mesalamine) [periplasm]. 5-aminosalicylic acid (Mesalamine) diffusion extracellular to periplasm, no gene assigned.
- 5-Aminosalicylic Acid (Mesalamine) [periplasm] <=> 5-Aminosalicylic Acid (Mesalamine) [cytosol]. 5-aminosalicylic acid permease, periplasmatic, no gene assigned.
- 5-Fluorouracil [extracellular space] <=> 5-Fluorouracil [periplasm]. 5-Fluorouracil diffusion extracellular to periplasm, no gene assigned.
- 5-Fluorouracil [periplasm] <=> 5-Fluorouracil [cytosol]. 5-Fluorouracil transport via Faciliated Diffusion, periplasmatic, no gene assigned.
- 5-Methyltetrahydrofolate [extracellular space] <=> 5-Methyltetrahydrofolate [periplasm]. 5-Methyltetrahydrofolate diffusion extracellular to periplasm, no gene assigned.
- 5-hydroxy-fluvastatin-glucuronide [extracellular space] <=> 5-hydroxy-fluvastatin-glucuronide [periplasm]. 5-hydroxy-fluvastatin-glucuronide diffusion extracellular to periplasm, no gene assigned.
- 5-hydroxy-fluvastatin-glucuronide [periplasm] + H+ [periplasm] => 5-hydroxy-fluvastatin-glucuronide [cytosol] + H+ [cytosol]. Glucuronate transport in via proton symport 5-hydroxy-fluvastatin-glucuronide, periplasmatic, no gene assigned.
- 5-hydroxy-fluvastatin [cytosol] => 5-hydroxy-fluvastatin [periplasm]. beta-glucuronidase reaction product export 5-hydroxy-fluvastatin, periplasmatic, no gene assigned.
- 5-hydroxy-fluvastatin [extracellular space] <=> 5-hydroxy-fluvastatin [periplasm]. 5-hydroxy-fluvastatin diffusion extracellular to periplasm, no gene assigned.
- 5-Hydroxy-Sulfapyridine-O-Glucuronide [extracellular space] <=> 5-Hydroxy-Sulfapyridine-O-Glucuronide [periplasm]. 5-Hydroxy-Sulfapyridine-O-Glucuronide diffusion extracellular to periplasm, no gene assigned.
- 5-Hydroxy-Sulfapyridine-O-Glucuronide [periplasm] + H+ [periplasm] => 5-Hydroxy-Sulfapyridine-O-Glucuronide [cytosol] + H+ [cytosol]. Glucuronate transport in via proton symport 5-Hydroxy-Sulfapyridine-O-Glucuronide, periplasmatic, no gene assigned.
- 5-Hydroxy-Sulfapyridine [cytosol] => 5-Hydroxy-Sulfapyridine [periplasm]. beta-glucuronidase reaction product export 5-Hydroxy-Sulfapyridine, periplasmatic, no gene assigned.
- 5-Hydroxy-Sulfapyridine [extracellular space] <=> 5-Hydroxy-Sulfapyridine [periplasm]. 5-Hydroxy-Sulfapyridine diffusion extracellular to periplasm, no gene assigned.
- 6-beta-OH-gliclazide-glucuronide [extracellular space] <=> 6-beta-OH-gliclazide-glucuronide [periplasm]. 6-beta-OH-gliclazide-glucuronide diffusion extracellular to periplasm, no gene assigned.
- 6-beta-OH-gliclazide-glucuronide [periplasm] + H+ [periplasm] => 6-beta-OH-gliclazide-glucuronide [cytosol] + H+ [cytosol]. Glucuronate transport in via proton symport 6-beta-OH-gliclazide-glucuronide, periplasmatic, no gene assigned.
- 6-beta-OH-gliclazide [cytosol] => 6-beta-OH-gliclazide [periplasm]. beta-glucuronidase reaction product export 6-beta-OH-gliclazide, periplasmatic, no gene assigned.
- 6-beta-OH-gliclazide [extracellular space] <=> 6-beta-OH-gliclazide [periplasm]. 6-beta-OH-gliclazide diffusion extracellular to periplasm, no gene assigned.
- 6-hydroxy-fluvastatin-glucuronide [extracellular space] <=> 6-hydroxy-fluvastatin-glucuronide [periplasm]. 6-hydroxy-fluvastatin-glucuronide diffusion extracellular to periplasm, no gene assigned.
- 6-hydroxy-fluvastatin-glucuronide [periplasm] + H+ [periplasm] => 6-hydroxy-fluvastatin-glucuronide [cytosol] + H+ [cytosol]. Glucuronate transport in via proton symport 6-hydroxy-fluvastatin-glucuronide, periplasmatic, no gene assigned.
- 6-hydroxy-fluvastatin [cytosol] => 6-hydroxy-fluvastatin [periplasm]. beta-glucuronidase reaction product export 6-hydroxy-fluvastatin, periplasmatic, no gene assigned.
- 6-hydroxy-fluvastatin [extracellular space] <=> 6-hydroxy-fluvastatin [periplasm]. 6-hydroxy-fluvastatin diffusion extracellular to periplasm, no gene assigned.
- 7-Aminoclonazepam [extracellular space] <=> 7-Aminoclonazepam [periplasm]. 7-Aminoclonazepam diffusion extracellular to periplasm, no gene assigned.
- 7-beta-OH-gliclazide-glucuronide [extracellular space] <=> 7-beta-OH-gliclazide-glucuronide [periplasm]. 7-beta-OH-gliclazide-glucuronide diffusion extracellular to periplasm, no gene assigned.
- 7-beta-OH-gliclazide-glucuronide [periplasm] + H+ [periplasm] => 7-beta-OH-gliclazide-glucuronide [cytosol] + H+ [cytosol]. Glucuronate transport in via proton symport (in),7-beta-OH-gliclazide-glucuronide, periplasmatic, no gene assigned.
- 7-beta-OH-gliclazide [cytosol] => 7-beta-OH-gliclazide [periplasm]. beta-glucuronidase reaction product export,7-beta-OH-gliclazide, periplasmatic, no gene assigned.
- 7-beta-OH-gliclazide [extracellular space] <=> 7-beta-OH-gliclazide [periplasm]. 7-beta-OH-gliclazide diffusion extracellular to periplasm, no gene assigned.
- 7-Dehydrochenodeoxycholate [extracellular space] <=> 7-Dehydrochenodeoxycholate [periplasm]. 7-Dehydrochenodeoxycholate diffusion extracellular to periplasm, no gene assigned.
- 3alpha,12alpha-Dihydroxy-7-oxo-5beta-cholanate [extracellular space] <=> 3alpha,12alpha-Dihydroxy-7-oxo-5beta-cholanate [periplasm]. 3alpha,12alpha-Dihydroxy-7-oxo-5beta-cholanate diffusion extracellular to periplasm, no gene assigned.
- 3alpha,12alpha-Dihydroxy-7-oxo-5beta-cholanate [periplasm] + H+ [periplasm] <=> 3alpha,12alpha-Dihydroxy-7-oxo-5beta-cholanate [cytosol] + H+ [cytosol]. Bile acid transport, 7-Dehydrocholate, periplasmatic, no gene assigned.
- 7-hydroxy-Efavirenz Glucuronide [extracellular space] <=> 7-hydroxy-Efavirenz Glucuronide [periplasm]. 7-hydroxy-Efavirenz Glucuronide diffusion extracellular to periplasm, no gene assigned.
- 7-hydroxy-Efavirenz Glucuronide [periplasm] + H+ [periplasm] => 7-hydroxy-Efavirenz Glucuronide [cytosol] + H+ [cytosol]. Glucuronate transport in via proton symport 7-hydroxy-Efavirenz Glucuronide, periplasmatic, no gene assigned.
- 7-hydroxy-Efavirenz [cytosol] => 7-hydroxy-Efavirenz [periplasm]. beta-glucuronidase reaction product export 7-hydroxy-Efavirenz, periplasmatic, no gene assigned.
- 7-hydroxy-Efavirenz [extracellular space] <=> 7-hydroxy-Efavirenz [periplasm]. 7-hydroxy-Efavirenz diffusion extracellular to periplasm, no gene assigned.
- 8,14-Dihydroxyefavirenz Glucuronide [extracellular space] <=> 8,14-Dihydroxyefavirenz Glucuronide [periplasm]. 8,14-Dihydroxyefavirenz Glucuronide diffusion extracellular to periplasm, no gene assigned.
- 8,14-Dihydroxyefavirenz Glucuronide [periplasm] + H+ [periplasm] => 8,14-Dihydroxyefavirenz Glucuronide [cytosol] + H+ [cytosol]. Glucuronate transport in via proton symport 8 14-Dihydroxyefavirenz Glucuronide, periplasmatic, no gene assigned.
- 8,14-Dihydroxyefavirenz [cytosol] => 8,14-Dihydroxyefavirenz [periplasm]. beta-glucuronidase reaction product export 8 14-Dihydroxyefavirenz, periplasmatic, no gene assigned.
- 8,14-Dihydroxyefavirenz [extracellular space] <=> 8,14-Dihydroxyefavirenz [periplasm]. 8,14-Dihydroxyefavirenz diffusion extracellular to periplasm, no gene assigned.
- 8-hydroxy-Efavirenz Glucuronide [extracellular space] <=> 8-hydroxy-Efavirenz Glucuronide [periplasm]. 8-hydroxy-Efavirenz Glucuronide diffusion extracellular to periplasm, no gene assigned.
- 8-hydroxy-Efavirenz Glucuronide [periplasm] + H+ [periplasm] => 8-hydroxy-Efavirenz Glucuronide [cytosol] + H+ [cytosol]. Glucuronate transport in via proton symport 8-hydroxy-Efavirenz Glucuronide, periplasmatic, no gene assigned.
- 8-hydroxy-Efavirenz [cytosol] => 8-hydroxy-Efavirenz [periplasm]. beta-glucuronidase reaction product export 8-hydroxy-Efavirenz, periplasmatic, no gene assigned.
- 8-hydroxy-Efavirenz [extracellular space] <=> 8-hydroxy-Efavirenz [periplasm]. 8-hydroxy-Efavirenz diffusion extracellular to periplasm, no gene assigned.
- N-Acetyl-5-Aminosalicylic Acid [cytosol] <=> N-Acetyl-5-Aminosalicylic Acid [periplasm]. N-Acetyl-5-Aminosalicylic Acid permease, periplasmatic, no gene assigned.
- N-Acetyl-5-Aminosalicylic Acid [extracellular space] <=> N-Acetyl-5-Aminosalicylic Acid [periplasm]. N-Acetyl-5-Aminosalicylic Acid diffusion extracellular to periplasm, no gene assigned.
- Acetaldehyde [extracellular space] <=> Acetaldehyde [periplasm]. acetaldehyde diffusion extracellular to periplasm, no gene assigned.
- Acetaldehyde [periplasm] <=> Acetaldehyde [cytosol]. Acetaldehyde Reversible Transport, periplasmatic, no gene assigned.
- N-acetyl-D-glucosamine [extracellular space] <=> N-acetyl-D-glucosamine [periplasm]. N-acetyl-D-glucosamine diffusion extracellular to periplasm, no gene assigned.
- N-acetyl-D-glucosamine [periplasm] + Phosphoenolpyruvate [cytosol] => N-acetyl-D-glucosamine 6-phosphate(2-) [cytosol] + Pyruvate [cytosol]. N-Acetyl-D-glucosamine transport via PEP:Pyr PTS, periplasmatic, no gene assigned.
- N-Acetylisoniazid [cytosol] <=> N-Acetylisoniazid [periplasm]. N-Acetylisoniazid permease, periplasmatic, no gene assigned.
- N-Acetylisoniazid [extracellular space] <=> N-Acetylisoniazid [periplasm]. N-Acetylisoniazid diffusion extracellular to periplasm, no gene assigned.
- Acetaminophen glucuronide [extracellular space] <=> Acetaminophen glucuronide [periplasm]. Acetaminophen glucuronide diffusion extracellular to periplasm, no gene assigned.
- Acetaminophen glucuronide [periplasm] + H+ [periplasm] => Acetaminophen glucuronide [cytosol] + H+ [cytosol]. Glucuronate transport in via proton symport Acetaminophen glucuronide, periplasmatic, no gene assigned.
- Acetaminophen Glucuronide [extracellular space] <=> Acetaminophen Glucuronide [periplasm]. Acetaminophen Glucuronide diffusion extracellular to periplasm, no gene assigned.
- Acetaminophen Glucuronide [periplasm] + H+ [periplasm] => Acetaminophen Glucuronide [cytosol] + H+ [cytosol]. Glucuronate transport in via proton symport Acetaminophen Glucuronide, periplasmatic, no gene assigned.
- acetaminophen/ paracetamol [cytosol] => acetaminophen/ paracetamol [periplasm]. beta-glucuronidase reaction product export Acetaminophen, periplasmatic, no gene assigned.
- acetaminophen/ paracetamol [extracellular space] <=> acetaminophen/ paracetamol [periplasm]. acetaminophen/ paracetamol diffusion extracellular to periplasm, no gene assigned.
- Acetyl 4-Aminobenzoylglycine Glucuronide [extracellular space] <=> Acetyl 4-Aminobenzoylglycine Glucuronide [periplasm]. Acetyl 4-Aminobenzoylglycine Glucuronide diffusion extracellular to periplasm, no gene assigned.
- Acetyl 4-Aminobenzoylglycine Glucuronide [periplasm] + H+ [periplasm] => Acetyl 4-Aminobenzoylglycine Glucuronide [cytosol] + H+ [cytosol]. Glucuronate transport in via proton symport Acetyl 4-Aminobenzoylglycine Glucuronide, periplasmatic, no gene assigned.
- Acetyl 4-Aminobenzoylglycine [cytosol] => Acetyl 4-Aminobenzoylglycine [periplasm]. beta-glucuronidase reaction product export Acetyl 4-Aminobenzoylglycine, periplasmatic, no gene assigned.
- Acetyl 4-Aminobenzoylglycine [extracellular space] <=> Acetyl 4-Aminobenzoylglycine [periplasm]. Acetyl 4-Aminobenzoylglycine diffusion extracellular to periplasm, no gene assigned.
- Acetate [extracellular space] <=> Acetate [periplasm]. acetate diffusion extracellular to periplasm, no gene assigned.
- Acetate [periplasm] <=> Acetate [cytosol]. acetate transporter, periplasmatic, no gene assigned.
- Adenosine [extracellular space] <=> Adenosine [periplasm]. Adenosine diffusion extracellular to periplasm, no gene assigned.
- Adenosine [periplasm] + H+ [periplasm] <=> Adenosine [cytosol] + H+ [cytosol]. Adenosine Transport Cnt3, periplasmatic, no gene assigned.
- Adenosylcobalamin [extracellular space] <=> Adenosylcobalamin [periplasm]. Adenosylcobalamin diffusion extracellular to periplasm, no gene assigned.
- Adenosylcobalamin [periplasm] + ATP [cytosol] + H2O [cytosol] => Adenosylcobalamin [cytosol] + ADP [cytosol] + H+ [cytosol] + phosphate [cytosol]. Adenosylcobalamin transport via ABC system, periplasmatic, no gene assigned.